Exchange and demand reactions in an organism or community that the file does not name
Subsystem of MAGs_co_12129 (ParkinsonLab/ChickenGIT_modeling), a genome-scale metabolic model of an organism or community that the file does not name. It holds 125 reactions.

Boundary reactions, extracellular space, both ways: H2O; Phosphate; D-Glucose; Mn2+; Zn2+; Sulfate; L-Histidine; Co2+; Ni2+; fe3; H+; L-Methionine; PAN; Ca2+; Cu2+; Fe2+; K+; Na+; Cl-; Mg; starch (n=27, 3xalpha1-6, 23xalpha1-4)-e0; NH3; H2S; L-Tryptophan; L-Serine; L-Arginine; L-Asparagine; Chorismate; L-Isoleucine; L-Leucine; L-Lysine; L-Phenylalanine; L-Proline; L-Threonine; L-Tyrosine; L-Valine; Thiamin; Riboflavin.

Boundary reactions, extracellular space, leaves the system: Glycochenodeoxycholate; Glycine; Chenodiol; Glycocholate; Cholate; Choline; Galactose; Putrescine; Xylose; Maltose; L-Arabinose; Spermidine; H2S2O3; Guanosine; BIOT; Inosine; Adenosine; Cd2+; CELB; L-Inositol; LACT; Amylotriose; Puromycin; L-Rhamnose; Xanthosine; L-Fucose; L-Alanine; Deoxyguanosine; Hg2+; Maltotetraose; Pb; D-Arabinose; Maltoheptaose; TRHL; Maltodextrin; GABA; D-Mannose; D-Mannitol; Stachyose; beta-Lactose; Lacto-N-biose; Folate; Maltotridecaose-e0; Maltooctaose-e0; Maltohexaose-e0; Maltoundecaose-e0; starch (n=19, 3xalpha1-6, 15xalpha1-4)-e0; Cellulose-e0; CO2; O2; 5-Methylthio-D-ribose; Acetate; Propionate; Urea; (R)-1,2-Propanediol; 1,2-Propanediol; Acetaldehyde; HCN; DMSO; Methyl sulfide; Ethanol; Formaldehyde; D-Glyceraldehyde; H2O2; H2; indol; Molybdate; Nitrous oxide; NO; Propanal; (CH3)3NO; MTTL; Methane; CO; Methanol; N2; hn; n-Butanol; Acetone; 1,3-Propanediol; Pantoate; Glycogen; Melibiose; L-Cysteine; CoA.

Boundary reactions, cytosol, leaves the system: p-Cresol; Biomass.